Anaerofustis stercorihominis DSM 17244 (cgj-tang/MAMBO_MCMC_run): Pyrimidine metabolism
Organism: Anaerofustis stercorihominis DSM 17244
3 reactions and 3 genes.
The model file names no subsystems; reactions are grouped by the subsystem or pathway that their identifiers have in BiGG, VMH, KEGG or MetaCyc, so a group may be only a fragment of its pathway.

1. dCMP deaminase (DCMPDA), EC 3.5.4.12
   dCMP + Water + proton <=> dUMP + Ammonium  (cytosol)
   Genes: 6666666.58838.peg.2096 [g142]

2. dCTP deaminase (DCTPD2), EC 3.5.4.13
   CTP + Water + proton => Ammonium + UTP  (cytosol)
   Genes: 6666666.58838.peg.1669 [g143]

3. Uridine kinase (ITP:Uridine) (URIK3), EC 3.2.1.18
   ITP(3-) + Uridine => proton + IDP(3-) + UMP  (cytosol)
   Genes: 6666666.58838.peg.162 [g134]

Genes: 6666666.58838.peg.2096, 6666666.58838.peg.1669, 6666666.58838.peg.162